One subsystem of Gut microbiome atlas model msp_0593, a genome-scale metabolic model of Bacteroidales bacterium CIM:MAG 858 (metagenomic species pangenome msp_0593): 8 reactions.
The model file names no subsystems; reactions are grouped by the subsystem or pathway that their identifiers have in BiGG, VMH, KEGG or MetaCyc, so a group may be only a fragment of its pathway.

1. (S)-malate:NAD+ oxidoreductase, EC 1.1.1.37
   NAD + L-Malate <=> NADH + Oxaloacetate + H+  (cytosol)

2. Pyruvate:carbon-dioxide ligase (ADP-forming), EC 6.4.1.1
   ATP + Pyruvate + H2CO3 <=> ADP + Phosphate + Oxaloacetate + H+  (cytosol)

3. Citrate oxaloacetate-lyase ((pro-3S)-CH2COO- -> acetyl-CoA), EC 2.3.3.1, 2.3.3.3, 4.1.3.7
   H2O + Acetyl-CoA + Oxaloacetate => CoA + H+ + Citrate  (cytosol)

4. citrate hydro-lyase, EC 4.2.1.3, 4.2.1.4
   Citrate <=> H2O + cis-Aconitate  (cytosol)

5. isocitrate hydro-lyase, EC 4.2.1.3
   Isocitrate <=> H2O + cis-Aconitate  (cytosol)

6. (S)-Malate hydro-lyase, EC 4.2.1.2
   L-Malate <=> H2O + Fumarate  (cytosol)

7. Succinate:ubiquinone oxidoreductase, EC 1.3.5.1
   Succinate + Q <=> Fumarate + QH2  (cytosol)

8. 2-oxoglutarate:ferredoxin oxidoreductase (decarboxylating), EC 1.2.7.3
   CoA + 2-Oxoglutarate + 2 Oxidizedferredoxin => CO2 + 2 H+ + Succinyl-CoA + 2 Reducedferredoxin  (cytosol)

Subsystem: Citrate cycle (TCA cycle)